AGORA2 Escherichia coli MP021552 11: Terpenoid backbone biosynthesis
Organism: Escherichia coli MP021552 11
20 reactions and 16 genes.

1. 1-deoxy-D-xylulose 5-phosphate synthase, EC 4.1.3.37
   Glyceraldehyde 3-phosphate + H+ + Pyruvate -> CO2 + 1-deoxy-D-xylulose 5-phosphate  (cytosol)
   Genes: 1116134.3.828.peg

2. 1-deoxy-D-xylulose reductoisomerase, reversible, EC 1.1.1.267
   1-deoxy-D-xylulose 5-phosphate + H+ + NADPH <-> 2-C-methyl-D-erythritol 4-phosphate + NADP+  (cytosol)
   Genes: ECMP02155211_RS03100 or WP_000811917.1

3. 2-C-methyl-D-erythritol 4-phosphate cytidylyltransferase, EC 2.7.7.60
   2-C-methyl-D-erythritol 4-phosphate + CTP + H+ -> 4-(cytidine 5-diphospho)-2-C-methyl-D-erythritol + Diphosphate  (cytosol)
   Genes: WP_000246138.1 or ECMP02155211_RS17305

4. 4-(cytidine 5-diphospho)-2-C-methyl-D-erythritol kinase, EC 2.7.1.148
   4-(cytidine 5-diphospho)-2-C-methyl-D-erythritol + ATP -> 2-phospho-4-(cytidine 5-diphospho)-2-C-methyl-D-erythritol + ADP + H+  (cytosol)
   Genes: ECMP02155211_RS08825

5. 2-C-methyl-D-erythritol 2,4-cyclodiphosphate synthase, EC 4.6.1.12
   2-phospho-4-(cytidine 5-diphospho)-2-C-methyl-D-erythritol -> 2-C-methyl-D-erythritol 2,4-cyclodiphosphate + CMP  (cytosol)
   Genes: WP_001374730.1 or ECMP02155211_RS17300

6. 2C-methyl-D-erythritol 2,4 cyclodiphosphate dehydratase, EC 1.17.7.1
   2-C-methyl-D-erythritol 2,4-cyclodiphosphate + NADH -> 1-hydroxy-2-methyl-2-(E)-butenyl 4-diphosphate + H2O + NAD+  (cytosol)
   Genes: ECMP02155211_RS16285

7. 1-hydroxy-2-methyl-2-(E)-butenyl 4-diphosphate reductase (dmpp), EC 1.17.1.2
   1-hydroxy-2-methyl-2-(E)-butenyl 4-diphosphate + H+ + NADH -> Dimethylallyl diphosphate + H2O + NAD+  (cytosol)
   Genes: ECMP02155211_RS02345 or WP_001166404.1

8. Dimethylallyl-diphosphate:aspulvinone-E dimethylallyltransferase
   Aspulvinone E + 2 Dimethylallyl diphosphate <-> Aspulvinone H + 2 Diphosphate  (cytosol)
   Genes: ECMP02155211_RS23780

9. 4-hydroxy-3-methylbut-2-enyl diphosphate reductase (NADP), reversible, EC 1.17.1.2
   1-hydroxy-2-methyl-2-(E)-butenyl 4-diphosphate + H+ + NADPH <-> Dimethylallyl diphosphate + H2O + NADP+  (cytosol)
   Genes: ECMP02155211_RS02345 or WP_001166404.1

10. dimethylallyl-diphosphate:leachianone-G 2-dimethylallyltransferase
   Dimethylallyl diphosphate + Leachianone G <-> Diphosphate + Sophoraflavanone G  (cytosol)
   Genes: ECMP02155211_RS24485

11. dimethylallyl-diphosphate:naringenin 8-dimethylallyltransferase
   Dimethylallyl diphosphate + Naringenin <-> Flavaprenin + Diphosphate  (cytosol)
   Genes: ECMP02155211_RS23115

12. 1-hydroxy-2-methyl-2-(E)-butenyl 4-diphosphate reductase (ipdp), EC 1.17.1.2
   1-hydroxy-2-methyl-2-(E)-butenyl 4-diphosphate + H+ + NADH -> H2O + Isopentenyl diphosphate + NAD+  (cytosol)
   Genes: ECMP02155211_RS02345 or WP_001166404.1

13. geranylgeranyltranstransferase, EC 2.5.1.81
   2-trans,6-trans,10-trans-geranylgeranyl diphosphate(3-) + Isopentenyl diphosphate -> all-trans-Pentaprenyl diphosphate + Diphosphate  (cytosol)
   Genes: ECMP02155211_RS19705

14. trans-pentaprenyltranstransferase, EC 2.5.1.90
   Isopentenyl diphosphate + all-trans-Pentaprenyl diphosphate -> all-trans-Hexaprenyl diphosphate + Diphosphate  (cytosol)
   Genes: ECMP02155211_RS19705

15. trans-hexaprenyltranstransferase, EC 2.5.1.30
   all-trans-Hexaprenyl diphosphate + Isopentenyl diphosphate -> all-trans-Heptaprenyl diphosphate + Diphosphate  (cytosol)
   Genes: ECMP02155211_RS19705

16. all-trans-Heptaprenyltransferase, EC 2.5.1.90
   all-trans-Heptaprenyl diphosphate + Isopentenyl diphosphate -> all-trans-Octaprenyl diphosphate + Diphosphate  (cytosol)
   Genes: ECMP02155211_RS19705

17. prenyl transferase, EC 2.5.1.30
   Farnesyl diphosphate + 4 Isopentenyl diphosphate -> all-trans-Heptaprenyl diphosphate + 4 Diphosphate  (cytosol)

18. isopentenyl-diphosphateNAD(P)+ oxidoreductase, EC 1.17.1.2
   1-hydroxy-2-methyl-2-(E)-butenyl 4-diphosphate + H+ + NADPH -> H2O + Isopentenyl diphosphate + NADP+  (cytosol)
   Genes: ECMP02155211_RS02345 or WP_001166404.1

19. S-prenyl-L-cysteine:oxygen oxidoreductase
   H2O + O2 + Prenyl-L-cysteine -> L-cysteine + Hydrogen peroxide + Prenal  (cytosol)
   Genes: WP_001295196.1

20. solanesyl-diphosphate:4-hydroxybenzoate nonaprenyltransferase
   4-hydroxybenzoate + all-trans-Nonaprenyl diphosphate; solanesyl diphosphate <-> Nonaprenyl-4-hydroxybenzoate + Diphosphate  (cytosol)
   Genes: ECMP02155211_RS23780

Genes: ECMP02155211_RS08825, ECMP02155211_RS23780, ECMP02155211_RS02345, WP_001166404.1, ECMP02155211_RS03100, WP_000811917.1, 1116134.3.828.peg, ECMP02155211_RS19705, ECMP02155211_RS24485, ECMP02155211_RS16285, WP_001374730.1, ECMP02155211_RS17300, WP_000246138.1, ECMP02155211_RS17305, ECMP02155211_RS23115, WP_001295196.1